EMBL GEMs Anaerococcus prevotii DSM 20548: Oxidative Phosphorylation
Organism: Anaerococcus prevotii DSM 20548
4 reactions and 5 genes.
The model file names no subsystems; reactions are grouped by the subsystem or pathway that their identifiers have in BiGG, VMH, KEGG or MetaCyc, so a group may be only a fragment of its pathway.

1. Calcium transport via ABC system (CA2abc), EC 3.6.3.8
   ATP [cytosol] + H2O [cytosol] + Calcium [extracellular space] → ADP [cytosol] + Calcium [cytosol] + H+ [cytosol] + Phosphate [cytosol]
   Genes: WP_012803580.1

2. Thioredoxin reductase (NADPH) (TRDR), EC 1.8.1.9
   H+ + NADPH + Oxidized thioredoxin → NADP+ + Reduced thioredoxin  (cytosol)
   Genes: WP_012803521.1 or WP_015777695.1 or WP_015778634.1 or WP_015778635.1

3. Trithionate Reductase (TTONR1pp)
   Menaquinol 8 [cytosol] + Trithionate [periplasm] → 4 H+ [cytosol] + Menaquinone 8 [cytosol] + Sulfite [periplasm] + Thiosulfate [periplasm]

4. Thiosulfate Dehydrogenase menaquinone 8  periplasm (TSULDHpp1)
   Menaquinol 8 [cytosol] + 2 H+ [periplasm] + Thiosulfate [periplasm] → 2 H+ [cytosol] + Menaquinone 8 [cytosol] + Hydrogen sulfide [periplasm] + Sulfite [periplasm]